One subsystem of Model Exported from COBRA Toolbox (emilpaulitz/PCM), a genome-scale metabolic model of Arabidopsis thaliana: 4 reactions and 9 genes.

1. alpha-D-Glucose 6-phosphate ketol-isomerase, EC 5.3.1.9
   alpha-D-Glucose 6-phosphate <=> D-Fructose 6-phosphate  (chloroplast)
   Genes: KIW84_022096 or lcl_JAMSHJ010000002.1_prot_KAI5435549.1_3044

2. D-mannose-6-phosphate aldose-ketose-isomerase, EC 5.3.1.8
   2 H+, proton + D-Mannose 6-phosphate <=> D-Fructose 6-phosphate  (chloroplast)
   Genes: Potri.004G099100 or Potri.017G115500
   Note: Evidence and GPR from Uniprot or BRENDA

3. D-mannose 6-phosphate 1,6-phosphomutase, EC 5.4.2.8
   2 H+, proton + D-Mannose 6-phosphate <=> D-Mannose 1-phosphate  (chloroplast)
   Genes: GRMZM2G067908_T02.CDS or GRMZM2G069676_T02.CDS or GRMZM2G067908_T01.CDS or GRMZM2G069676_T03.CDS or GRMZM2G069676_T01.CDS
   Note: Evidence and GPR from Uniprot or BRENDA

4. GTP:alpha-D-mannose-1-phosphate guanylyltransferase, EC 2.7.7.13
   Guanosine triphosphate + H+, proton + D-Mannose 1-phosphate => Diphosphate, Pyrophosphate + GDP-mannose  (chloroplast)
   Note: Imported from aragem model, gpr from Uniprot

Subsystem: MetaCyc:GDP-mannose biosynthesis